A KEGG organism pathway
Organism: Limnohabitans sp. MORI2 (Prokaryotes > Bacteria > Betaproteobacteria > Limnohabitans)
Derived from the reference map by orthology, which does not show that the pathway is active here.
Only part of this genome's gene assignments is listed here.

Reaction sequence 1:
(1) Oxaloacetate => Phosphoenolpyruvate. GTP + Oxaloacetate <=> GDP + Phosphoenolpyruvate + CO2 (R00431, EC 4.1.1.32). Catalysed by phosphoenolpyruvate carboxykinase (GTP): pckG (LMORI2_00350). Alternatively: ITP + Oxaloacetate <=> IDP + Phosphoenolpyruvate + CO2 (R00726, EC 4.1.1.32). Catalysed by phosphoenolpyruvate carboxykinase (GTP): pckG.
(2) Phosphoenolpyruvate <=> 2-Phospho-D-glycerate. 2-Phospho-D-glycerate <=> Phosphoenolpyruvate + H2O (R00658, EC 4.2.1.11). Catalysed by enolase 1/2/3: eno (LMORI2_14350).
(3) 2-Phospho-D-glycerate <=> 3-Phospho-D-glycerate (R01518, EC 5.4.2.11). Catalysed by 2,3-bisphosphoglycerate-dependent phosphoglycerate mutase: gpmA (LMORI2_20840); 2,3-bisphosphoglycerate-dependent phosphoglycerate mutase: gpmB (LMORI2_22090).
(4) 3-Phospho-D-glycerate <=> 3-Phospho-D-glyceroyl phosphate. ATP + 3-Phospho-D-glycerate <=> ADP + 3-Phospho-D-glyceroyl phosphate (R01512, EC 2.7.2.3). Catalysed by phosphoglycerate kinase: pgk (LMORI2_23880).
(5) 3-Phospho-D-glyceroyl phosphate <=> D-Glyceraldehyde 3-phosphate. D-Glyceraldehyde 3-phosphate + Orthophosphate + NAD+ <=> 3-Phospho-D-glyceroyl phosphate + NADH + H+ (R01061, EC 1.2.1.12). Catalysed by glyceraldehyde 3-phosphate dehydrogenase (phosphorylating): gapA_1 (LMORI2_24620), gapA_2 (LMORI2_24630).
(6) D-Glyceraldehyde 3-phosphate <=> Glycerone phosphate (R01015, EC 5.3.1.1). Catalysed by triosephosphate isomerase (TIM): tpiA (LMORI2_17000).
(7) Glycerone phosphate + D-Glyceraldehyde 3-phosphate <=> D-Fructose 1,6-bisphosphate. D-Fructose 1,6-bisphosphate <=> Glycerone phosphate + D-Glyceraldehyde 3-phosphate (R01068, EC 4.1.2.13). Catalysed by fructose-bisphosphate aldolase, class II: fba (LMORI2_23840).
(8) D-Fructose 1,6-bisphosphate => D-Fructose 6-phosphate. D-Fructose 1,6-bisphosphate + H2O <=> D-Fructose 6-phosphate + Orthophosphate (R00762, EC 3.1.3.11). Catalysed by fructose-1,6-bisphosphatase I: fbp (LMORI2_17790).

Reaction sequence 2 (genes listed for only part of it):
(1) alpha-D-Glucose => alpha-D-Glucose 6-phosphate. Reaction R01786 or R02189 or R09085.
(2) alpha-D-Glucose 6-phosphate <=> D-Fructose 6-phosphate (R13199, EC 5.3.1.9). Catalysed by glucose-6-phosphate isomerase: pgi1 (LMORI2_13280).
(3) D-Fructose 6-phosphate => D-Fructose 1,6-bisphosphate. Reaction R00756 or R05805.
(4) D-Fructose 1,6-bisphosphate <=> Glycerone phosphate + D-Glyceraldehyde 3-phosphate. Reaction R01068 (fba), as in step 7 of reaction sequence 1.
(5) Glycerone phosphate <=> D-Glyceraldehyde 3-phosphate. Reaction R01015 (tpiA), as in step 6 of reaction sequence 1.
(6) D-Glyceraldehyde 3-phosphate <=> 3-Phospho-D-glyceroyl phosphate. Reaction R01061 (gapA_1, gapA_2), as in step 5 of reaction sequence 1.
(7) 3-Phospho-D-glyceroyl phosphate <=> 3-Phospho-D-glycerate. Reaction R01512 (pgk), as in step 4 of reaction sequence 1.
(8) 3-Phospho-D-glycerate <=> 2-Phospho-D-glycerate. Reaction R01518 (gpmA, gpmB), as in step 3 of reaction sequence 1.
(9) 2-Phospho-D-glycerate <=> Phosphoenolpyruvate. Reaction R00658 (eno), as in step 2 of reaction sequence 1.
(10) Phosphoenolpyruvate => Pyruvate. ATP + Pyruvate <=> ADP + Phosphoenolpyruvate (R00200, EC 2.7.1.40). Catalysed by pyruvate kinase: pykA (LMORI2_23850).

Further reactions:
Pyruvate + Thiamin diphosphate => 2-(alpha-Hydroxyethyl)thiamine diphosphate. Pyruvate + Thiamin diphosphate <=> 2-(alpha-Hydroxyethyl)thiamine diphosphate + CO2 (R00014, EC 1.2.4.1). Catalysed by pyruvate dehydrogenase E1 component: aceE (LMORI2_14020).
2-(alpha-Hydroxyethyl)thiamine diphosphate + Enzyme N6-(lipoyl)lysine <=> [Dihydrolipoyllysine-residue acetyltransferase] S-acetyldihydrolipoyllysine + Thiamin diphosphate (R03270, EC 1.2.4.1). Catalysed by pyruvate dehydrogenase E1 component: aceE.
[Dihydrolipoyllysine-residue acetyltransferase] S-acetyldihydrolipoyllysine <=> Acetyl-CoA + Enzyme N6-(dihydrolipoyl)lysine. Acetyl-CoA + Enzyme N6-(dihydrolipoyl)lysine <=> CoA + [Dihydrolipoyllysine-residue acetyltransferase] S-acetyldihydrolipoyllysine (R02569, EC 2.3.1.12). Catalysed by pyruvate dehydrogenase E2 component (dihydrolipoyllysine-residue acetyltransferase): aceF (LMORI2_14010).
alpha-D-Glucose 6-phosphate <=> beta-D-Glucose 6-phosphate (R02739, EC 5.3.1.9). Catalysed by glucose-6-phosphate isomerase: pgi1.
alpha-D-Glucose 6-phosphate <=> beta-D-Fructose 6-phosphate (R02740, EC 5.3.1.9). Catalysed by glucose-6-phosphate isomerase: pgi1.
Acetaldehyde <=> Acetate. Acetaldehyde + NADP+ + H2O <=> Acetate + NADPH + H+ (R00711, EC 1.2.1.-). Catalysed by aldehyde dehydrogenase: aldA (LMORI2_23060).
Ethanol <=> Acetaldehyde. Ethanol + NADP+ <=> Acetaldehyde + NADPH + H+ (R00746, EC 1.1.1.2). Catalysed by alcohol dehydrogenase (NADP+): LMORI2_18930.
D-Glucose 1-phosphate <=> alpha-D-Glucose 6-phosphate (R00959, EC 5.4.2.2). Catalysed by phosphomannomutase / phosphoglucomutase: pgm (LMORI2_17530).

The pathway described above: Glycolysis / Gluconeogenesis - Limnohabitans sp. MORI2
KEGG pathway limm00010
Class: Metabolism > Carbohydrate metabolism

Glycolysis is the process of converting glucose into pyruvate and generating small amounts of ATP (energy) and NADH (reducing power). It is a central pathway that produces important precursor metabolites: six-carbon compounds of glucose-6P and fructose-6P and three-carbon compounds of glycerone-P, glyceraldehyde-3P, glycerate-3P, phosphoenolpyruvate, and pyruvate. Acetyl-CoA, another important precursor metabolite, is produced by oxidative decarboxylation of pyruvate. When the enzyme genes of this pathway are examined in completely sequenced genomes, the reaction steps of three-carbon compounds from glycerone-P to pyruvate form a conserved core module, which is found in almost all organisms and which sometimes contains operon structures in bacterial genomes. Gluconeogenesis is a synthesis pathway of glucose from noncarbohydrate precursors. It is essentially a reversal of glycolysis with minor variations of alternative paths.

Modules complete in this genome:
Glycolysis, core module involving three-carbon compounds (M00002)
Gluconeogenesis, oxaloacetate => fructose-6P (M00003)
Glycolysis (Embden-Meyerhof pathway), glucose => pyruvate (M00001)
